Pyruvate metabolism in Lacticaseibacillus rhamnosus
Subsystem of Lactobacillus rhamnosus strain HCT70 (Tjmoutinho/Lactobacillus), a genome-scale metabolic model of Lacticaseibacillus rhamnosus. It holds 10 reactions and 20 genes.
The model file names no subsystems; reactions are grouped by the subsystem or pathway that their identifiers have in BiGG, VMH, KEGG or MetaCyc, so a group may be only a fragment of its pathway.

1. (R)-Lactate:ferricytochrome-c 2-oxidoreductase, EC 1.1.2.4
   2 Cytochrome c3+ + D-Lactate ⇌ Pyruvate + 2 H+ + 2 Cytochrome c2+  (cytosol)
   Genes: 47715_._207_._peg_._2584 or 47715_._207_._peg_._300

2. Pyruvate:oxygen 2-oxidoreductase (phosphorylating), EC 1.2.3.3
   O2 + Phosphate + Pyruvate + H+ → CO2 + H2O2 + Acetylphosphate  (cytosol)
   Genes: 47715_._207_._peg_._1036 or 47715_._207_._peg_._395

3. (R)-Lactate:NAD+ oxidoreductase, EC 1.1.1.28
   NAD + D-Lactate ⇌ NADH + Pyruvate + H+  (cytosol)
   Genes: (47715_._207_._peg_._2584 or 47715_._207_._peg_._300) or (47715_._207_._peg_._2584 or 47715_._207_._peg_._300)

4. (S)-Lactate:ferricytochrome-c 2-oxidoreductase, EC 1.1.2.3
   2 Cytochrome c3+ + L-Lactate ⇌ Pyruvate + 2 H+ + 2 Cytochrome c2+  (cytosol)
   Genes: 47715_._207_._peg_._2808 or 47715_._207_._peg_._3040 or 47715_._207_._peg_._453 or 47715_._207_._peg_._535

5. ATP:pyruvate,phosphate phosphotransferase, EC 2.7.9.1
   ATP + Phosphate + Pyruvate ⇌ PPi + AMP + Phosphoenolpyruvate + 2 H+  (cytosol)
   Genes: 47715_._207_._peg_._970

6. Acetyl-CoA:formate C-acetyltransferase, EC 2.3.1.54
   Acetyl-CoA + Formate ⇌ CoA + Pyruvate  (cytosol)
   Genes: 47715_._207_._peg_._1291 or 47715_._207_._peg_._1290

7. oxaloacetate carboxy-lyase (pyruvate-forming), EC 1.1.1.38, 1.1.1.40, 4.1.1.112
   Oxaloacetate + H+ → CO2 + Pyruvate  (cytosol)
   Genes: 47715_._207_._peg_._2089 or 47715_._207_._peg_._2098 or 47715_._207_._peg_._2097 or 47715_._207_._peg_._1215

8. (S)-malate:NAD+ oxidoreductase (decarboxylating), EC 1.1.1.38, 1.1.1.39
   NAD + L-Malate → NADH + CO2 + Pyruvate  (cytosol)
   Genes: 47715_._207_._peg_._2917

9. (S)-Malate:NADP+ oxidoreductase(oxaloacetate-decarboxylating), EC 1.1.1.40
   NADP + L-Malate → NADPH + CO2 + Pyruvate  (cytosol)
   Genes: 47715_._207_._peg_._93 or 47715_._207_._peg_._94

10. (S)-lactate acetaldehyde-lyase (formate-forming), EC 4.1.2.36
   L-Lactate ⇌ Formate + Acetaldehyde  (cytosol)
   Genes: 47715_._207_._peg_._1582 or 47715_._207_._peg_._823

Genes: 47715_._207_._peg_._1036, 47715_._207_._peg_._395, 47715_._207_._peg_._2584, 47715_._207_._peg_._300, 47715_._207_._peg_._2089, 47715_._207_._peg_._2098, 47715_._207_._peg_._2097, 47715_._207_._peg_._1215, 47715_._207_._peg_._2808, 47715_._207_._peg_._3040, 47715_._207_._peg_._453, 47715_._207_._peg_._535, 47715_._207_._peg_._970, 47715_._207_._peg_._2917, 47715_._207_._peg_._93, 47715_._207_._peg_._94, 47715_._207_._peg_._1582, 47715_._207_._peg_._823, 47715_._207_._peg_._1291, 47715_._207_._peg_._1290